tRNA charging in Escherichia coli str. K-12 substr. MG1655
Subsystem of OptFlux repository model iAF1260, a genome-scale metabolic model of Escherichia coli str. K-12 substr. MG1655. It holds 2 reactions and 2 genes.

1. tyrosyl tRNA synthetase, EC 6.1.1.1
   ATP + tRNA Tyr R + L Tyrosine -> AMP + Diphosphate + L Tyrosyl tRNA Tyr  (cytosol)
   Genes: tyrS

2. Valyl tRNA synthetase, EC 6.1.1.9
   ATP + tRNA Val R + L Valine -> AMP + Diphosphate + L Valyl tRNA Val  (cytosol)
   Genes: valS